A KEGG organism pathway
Organism: Thiomicrolovo immobilis (Prokaryotes > Bacteria > Campylobacterota > Thiomicrolovo)
Derived from the reference map by orthology, which does not show that the pathway is active here.
Only part of this genome's gene assignments is listed here.

Reaction sequence 1
1. UMP <=> UDP. ATP + UMP <=> ADP + UDP (R00158, EC 2.7.4.22). Catalysed by uridylate kinase: pyrH (WCX72_10515).
2. UDP <=> UTP. ATP + UDP <=> ADP + UTP (R00156, EC 2.7.4.6). Catalysed by nucleoside-diphosphate kinase: ndk (WCX72_03045).
3. UTP => CTP. ATP + UTP + Ammonia <=> ADP + Orthophosphate + CTP (R00571, EC 6.3.4.2). Catalysed by CTP synthase: WCX72_12550. Alternatively: ATP + UTP + L-Glutamine + H2O <=> ADP + Orthophosphate + CTP + L-Glutamate (R00573, EC 6.3.4.2). Catalysed by CTP synthase: WCX72_12550.
4. CTP <=> CDP. ATP + CDP <=> ADP + CTP (R00570, EC 2.7.4.6). Catalysed by nucleoside-diphosphate kinase: ndk.

Reaction sequence 2 (genes listed for only part of it)
1. IMP => N6-(1,2-Dicarboxyethyl)-AMP. Reaction R01135.
2. N6-(1,2-Dicarboxyethyl)-AMP => AMP. N6-(1,2-Dicarboxyethyl)-AMP <=> Fumarate + AMP (R01083, EC 4.3.2.2). Catalysed by adenylosuccinate lyase: purB (WCX72_12940).
3. AMP <=> ADP. Reaction R00127 or R00333.
4. ADP <=> ATP. ATP + NDP <=> ADP + Nucleoside triphosphate (R00331, EC 2.7.4.6). Catalysed by nucleoside-diphosphate kinase: ndk.

Reaction sequence 3 (genes listed for only part of it)
1. IMP => Xanthosine 5'-phosphate. Reaction R01130.
2. Xanthosine 5'-phosphate => GMP. ATP + Xanthosine 5'-phosphate + Ammonia <=> AMP + Diphosphate + GMP (R01230, EC 6.3.5.2). Catalysed by GMP synthase (glutamine-hydrolysing): guaA (WCX72_10560). Alternatively: ATP + Xanthosine 5'-phosphate + L-Glutamine + H2O <=> AMP + Diphosphate + GMP + L-Glutamate (R01231, EC 6.3.5.2). Catalysed by GMP synthase (glutamine-hydrolysing): guaA.
3. GMP <=> GDP. ATP + GMP <=> ADP + GDP (R00332, EC 2.7.4.8). Catalysed by guanylate kinase: gmk (WCX72_11700).
4. GDP <=> GTP. ATP + GDP <=> ADP + GTP (R00330, EC 2.7.4.6). Catalysed by nucleoside-diphosphate kinase: ndk.

Reaction sequence 4 (genes listed for only part of it)
1. ADP => dADP. Reaction R02017.
2. dADP <=> dATP. ATP + dADP <=> ADP + dATP (R01137, EC 2.7.4.6). Catalysed by nucleoside-diphosphate kinase: ndk.
3. New starting compound: GDP => dGDP. Reaction R02019.
4. dGDP <=> dGTP. ATP + dGDP <=> ADP + dGTP (R01857, EC 2.7.4.6). Catalysed by nucleoside-diphosphate kinase: ndk.
5. New starting compound: CDP => dCDP. Reaction R02024.
6. dCDP <=> dCTP. ATP + dCDP <=> ADP + dCTP (R02326, EC 2.7.4.6). Catalysed by nucleoside-diphosphate kinase: ndk.
7. New starting compound: UDP <=> dUDP. Reaction R02018.
8. dUDP <=> dUTP. ATP + dUDP <=> ADP + dUTP (R02331, EC 2.7.4.6). Catalysed by nucleoside-diphosphate kinase: ndk.

Further reactions
* dTMP => dTDP. ATP + dTMP <=> ADP + dTDP (R02094, EC 2.7.4.9). Catalysed by dTMP kinase: tmk (WCX72_04965).
* dTDP <=> dTTP. ATP + dTDP <=> ADP + dTTP (R02093, EC 2.7.4.6). Catalysed by nucleoside-diphosphate kinase: ndk.
* IMP => Inosine. IMP + H2O <=> Inosine + Orthophosphate (R01126, EC 3.1.3.5). Catalysed by 5'/3'-nucleotidase: surE (WCX72_10885).
* AMP => Adenosine. AMP + H2O <=> Adenosine + Orthophosphate (R00183, EC 3.1.3.5). Catalysed by 5'/3'-nucleotidase: surE.
* GMP => Guanosine. GMP + H2O <=> Guanosine + Orthophosphate (R01227, EC 3.1.3.5). Catalysed by 5'/3'-nucleotidase: surE.
* Adenine <=> AMP. AMP + Diphosphate <=> Adenine + 5-Phospho-alpha-D-ribose 1-diphosphate (R00190, EC 2.4.2.7). Catalysed by adenine phosphoribosyltransferase: WCX72_06105.
* Adenine => Hypoxanthine. Adenine + H2O <=> Hypoxanthine + Ammonia (R01244, EC 3.5.4.2). Catalysed by adenine deaminase: ade (WCX72_11755).
* dGMP => Deoxyguanosine. dGMP + H2O <=> Deoxyguanosine + Orthophosphate (R01968, EC 3.1.3.5). Catalysed by 5'/3'-nucleotidase: surE.
* dGMP <=> dGDP. ATP + dGMP <=> ADP + dGDP (R02090, EC 2.7.4.8). Catalysed by guanylate kinase: gmk.
* Uracil => UMP. UMP + Diphosphate <=> Uracil + 5-Phospho-alpha-D-ribose 1-diphosphate (R00966, EC 2.4.2.9). Catalysed by uracil phosphoribosyltransferase: upp (WCX72_01790).
* UMP => Uridine. UMP + H2O <=> Uridine + Orthophosphate (R00963, EC 3.1.3.5). Catalysed by 5'/3'-nucleotidase: surE.
* CMP => Cytidine. CMP + H2O <=> Cytidine + Orthophosphate (R00511, EC 3.1.3.5). Catalysed by 5'/3'-nucleotidase: surE.
* dUMP => dUDP. ATP + dUMP <=> ADP + dUDP (R02098, EC 2.7.4.9). Catalysed by dTMP kinase: tmk.
* dUMP => Deoxyuridine. dUMP + H2O <=> Deoxyuridine + Orthophosphate (R02102, EC 3.1.3.5). Catalysed by 5'/3'-nucleotidase: surE.
* dCMP => Deoxycytidine. dCMP + H2O <=> Deoxycytidine + Orthophosphate (R01664, EC 3.1.3.5). Catalysed by 5'/3'-nucleotidase: surE.
* dCTP => dUTP. dCTP + H2O <=> dUTP + Ammonia (R02325, EC 3.5.4.13). Catalysed by dCTP deaminase: dcd (WCX72_12430).
* dTMP => Thymidine. dTMP + H2O <=> Thymidine + Orthophosphate (R01569, EC 3.1.3.5). Catalysed by 5'/3'-nucleotidase: surE.
* dTTP => dTMP. dTTP + H2O <=> dTMP + Diphosphate (R11323, EC 3.6.1.-). Catalysed by nucleoside triphosphate pyrophosphatase: maf (WCX72_02055).
* Xanthosine 5'-phosphate => Xanthosine. Xanthosine 5'-phosphate + H2O <=> Xanthosine + Orthophosphate (R02719, EC 3.1.3.5). Catalysed by 5'/3'-nucleotidase: surE.
* UTP => UMP. UTP + H2O <=> UMP + Diphosphate (R00662, EC 3.6.1.-). Catalysed by nucleoside triphosphate pyrophosphatase: maf.
* CTP => CMP. CTP + H2O <=> CMP + Diphosphate (R00515, EC 3.6.1.-). Catalysed by nucleoside triphosphate pyrophosphatase: maf.
* XTP => Xanthosine 5'-phosphate. XTP + H2O <=> Xanthosine 5'-phosphate + Diphosphate (R02720, EC 3.6.1.66). Catalysed by XTP/dITP diphosphohydrolase: rdgB (WCX72_12515).
* dIDP <=> dITP. ATP + dIDP <=> ADP + dITP (R03530, EC 2.7.4.6). Catalysed by nucleoside-diphosphate kinase: ndk.
* dITP => 2'-Deoxyinosine 5'-phosphate. dITP + H2O <=> 2'-Deoxyinosine 5'-phosphate + Diphosphate (R03531, EC 3.6.1.66). Catalysed by XTP/dITP diphosphohydrolase: rdgB.
* 2'-Deoxyinosine 5'-phosphate => Deoxyinosine. 2'-Deoxyinosine 5'-phosphate + H2O <=> Deoxyinosine + Orthophosphate (R12958, EC 3.1.3.5). Catalysed by 5'/3'-nucleotidase: surE.
* IDP <=> ITP. ATP + IDP <=> ADP + ITP (R00722, EC 2.7.4.6). Catalysed by nucleoside-diphosphate kinase: ndk.
* dAMP => Deoxyadenosine. dAMP + H2O <=> Deoxyadenosine + Orthophosphate (R02088, EC 3.1.3.5). Catalysed by 5'/3'-nucleotidase: surE.

The pathway described above: Nucleotide metabolism - Thiomicrolovo immobilis
KEGG pathway timm01232
Class: Pathway map

Modules complete in this genome
* Adenine ribonucleotide biosynthesis, IMP => ADP,ATP (M00049)
* Pyrimidine ribonucleotide biosynthesis, UMP => UDP/UTP,CDP/CTP (M00052)
